One subsystem of AGORA2 Shigella dysenteriae 1617, a genome-scale metabolic model of Shigella dysenteriae 1617, version 2.01: 182 reactions and 6 genes (part 1 of 2).

- 1-hydroxy S-ibuprofen-glucuronide + Water => 1-hydroxy S-ibuprofen + D-glucuronate + proton in the cytosol. 1-hydroxy S-ibuprofen beta-glucuronidase, encoded by 754093.3.5325_56.peg or 754093.3.5326_56.peg.
- 1-OH-midazolam-glucuronide + Water => 1-OH-midazolam + D-glucuronate in the cytosol. 1-OH-midazolam-glucuronide beta-glucuronidase, encoded by 754093.3.5325_56.peg or 754093.3.5326_56.peg.
- 2-hydroxy-atorvastatin-acyl-glucuronide + Water => 2-hydroxy-atorvastatin-acid / ortho-hydroxy-atorvastatin acid + D-glucuronate + proton in the cytosol. 2-hydroxy-atorvastatin-acyl-glucuronide beta-glucuronidase, encoded by 754093.3.5325_56.peg or 754093.3.5326_56.peg.
- 2-hydroxy-atorvastatin-lactone-glucuronide + Water => 2-hydroxy-atorvastatin-lactone / ortho-hydroxy-atorvastatin lactone + D-glucuronate in the cytosol. 2-hydroxy-atorvastatin-lactone-glucuronide beta-glucuronidase, encoded by 754093.3.5325_56.peg or 754093.3.5326_56.peg.
- 2-hydroxy S-ibuprofen-glucuronide + Water => 2-hydroxy-S-ibuprofen + D-glucuronate + proton in the cytosol. 2-hydroxy-S-ibuprofen beta-glucuronidase, encoded by 754093.3.5325_56.peg or 754093.3.5326_56.peg.
- 2-Hydroxy Carbamazepine Glucuronide + Water => 2-Hydroxycarbamazepine + D-glucuronate in the cytosol. 2-Hydroxy Carbamazepine Glucuronide beta-glucuronidase, encoded by 754093.3.5325_56.peg or 754093.3.5326_56.peg.
- 2-Hydroxymetronidazole Glucuronide + Water => 2-Hydroxymetronidazole + D-glucuronate in the cytosol. 2-Hydroxymetronidazole Glucuronide beta-glucuronidase, encoded by 754093.3.5325_56.peg or 754093.3.5326_56.peg.
- 3-hydroxy S-ibuprofen-glucuronide + Water => 3-hydroxy S-ibuprofen + D-glucuronate + proton in the cytosol. 3-hydroxy S-ibuprofen beta-glucuronidase, encoded by 754093.3.5325_56.peg or 754093.3.5326_56.peg.
- 3-Hydroxy Carbamazepine Glucuronide + Water => 3-Hydroxycarbamazepine + D-glucuronate in the cytosol. 3-Hydroxy Carbamazepine Glucuronide beta-glucuronidase, encoded by 754093.3.5325_56.peg or 754093.3.5326_56.peg.
- 3-Hydroxydesloratadine Glucuronide + Water => 3-Hydroxydesloratadine + D-glucuronate in the cytosol. 3-Hydroxydesloratadine Glucuronide beta-glucuronidase, encoded by 754093.3.5325_56.peg or 754093.3.5326_56.peg.
- 3-Hydroxy N-Desethylamiodarone Glucuronide (3-Hydroxy_MDEA_Glc) (M15) + Water => 3-Hydroxy N-Desethylamiodarone (3-Hydroxy_MDEA) (M8) + D-glucuronate in the cytosol. 3-Hydroxy N-Desethylamiodarone Glucuronide (3-Hydroxy_MDEA_Glc) (M15) beta-glucuronidase, encoded by 754093.3.5325_56.peg or 754093.3.5326_56.peg.
- 3-Hydroxymorphinan O-Glucuronide + Water => 3-Hydroxymorphinan + D-glucuronate in the cytosol. 3-Hydroxymorphinan O-Glucuronide beta-glucuronidase, encoded by 754093.3.5325_56.peg or 754093.3.5326_56.peg.
- 4-Dehydroxytempol 1-O-Glucuronide + Water => 4-Dehydroxytempol + D-glucuronate + proton in the cytosol. 4-Dehydroxytempol 1-O-Glucuronide beta-glucuronidase, encoded by 754093.3.5325_56.peg or 754093.3.5326_56.peg.
- 4-OH-midazolam-glucuronide + Water => 4-OH-midazolam + D-glucuronate in the cytosol. 4-OH-midazolam-glucuronide beta-glucuronidase, encoded by 754093.3.5325_56.peg or 754093.3.5326_56.peg.
- 4-Hydroxydiclofenac Glucuronide + Water => 4-Hydroxydiclofenac + D-glucuronate + proton in the cytosol. 4-Hydroxydiclofenac Glucuronide beta-glucuronidase, encoded by 754093.3.5325_56.peg or 754093.3.5326_56.peg.
- 4-Hydroxybenzyl Ketoprofen Glucuronide + Water => 4-Hydroxybenzyl Ketoprofen + D-glucuronate + proton in the cytosol. 4-Hydroxybenzyl Ketoprofen Glucuronide beta-glucuronidase, encoded by 754093.3.5325_56.peg or 754093.3.5326_56.peg.
- 4-Hydroxy Levamisole Glucuronide + Water => 4-Hydroxy Levamisole (M1) + D-glucuronate in the cytosol. 4-Hydroxy Levamisole Glucuronide beta-glucuronidase, encoded by 754093.3.5325_56.peg or 754093.3.5326_56.peg.
- 4-Hydroxymethamphetamine Glucuronide + Water => 4-Hydroxymethamphetamine + D-glucuronate + proton in the cytosol. 4-Hydroxymethamphetamine Glucuronide beta-glucuronidase, encoded by 754093.3.5325_56.peg or 754093.3.5326_56.peg.
- 4-Hydroxypropranolol Glucuronide + Water => 4-Hydroxypropanolol + D-glucuronate in the cytosol. 4-Hydroxypropranolol Glucuronide beta-glucuronidase, encoded by 754093.3.5325_56.peg or 754093.3.5326_56.peg.
- 4-Hydroxy Triazolam Glucuronide + Water => 4-Hydroxytriazolam + D-glucuronate in the cytosol. 4-Hydroxy Triazolam Glucuronide beta-glucuronidase, encoded by 754093.3.5325_56.peg or 754093.3.5326_56.peg.
- 4-Hydroxyvoriconazole Glucuronide + Water => 4-Hydroxyvoriconazole + D-glucuronate + proton in the cytosol. 4-Hydroxyvoriconazole Glucuronide beta-glucuronidase, encoded by 754093.3.5325_56.peg or 754093.3.5326_56.peg.
- 5,6-Dihydro-5-fluorouracil + Nicotinamide adenine dinucleotide phosphate <=> 5-Fluorouracil + proton + Nicotinamide adenine dinucleotide phosphate - reduced in the cytosol. Dihydrouracil Dehydrogenase (NADP) (5,6-dihydro-fluorouracil), encoded by 754093.3.4902_36.peg.
- 5-hydroxy-fluvastatin-glucuronide + Water => 5-hydroxy-fluvastatin + D-glucuronate in the cytosol. 5-hydroxy-fluvastatin-glucuronide beta-glucuronidase, encoded by 754093.3.5325_56.peg or 754093.3.5326_56.peg.
- 5-Hydroxy-Sulfapyridine-O-Glucuronide + Water => 5-Hydroxy-Sulfapyridine + D-glucuronate + proton in the cytosol. 5-Hydroxy-Sulfapyridine-O-Glucuronide beta-glucuronidase, encoded by 754093.3.5325_56.peg or 754093.3.5326_56.peg.
- 6-beta-OH-gliclazide-glucuronide + Water => 6-beta-OH-gliclazide + D-glucuronate in the cytosol. 6-beta-OH-gliclazide-glucuronide beta-glucuronidase, encoded by 754093.3.5325_56.peg or 754093.3.5326_56.peg.
- 6-hydroxy-fluvastatin-glucuronide + Water => 6-hydroxy-fluvastatin + D-glucuronate in the cytosol. 6-hydroxy-fluvastatin-glucuronide beta-glucuronidase, encoded by 754093.3.5325_56.peg or 754093.3.5326_56.peg.
- 7-beta-OH-gliclazide-glucuronide + Water => 7-beta-OH-gliclazide + D-glucuronate in the cytosol. 7-beta-OH-gliclazide beta-glucuronidase, encoded by 754093.3.5325_56.peg or 754093.3.5326_56.peg.
- 7-hydroxy-Efavirenz Glucuronide + Water => 7-hydroxy-Efavirenz + D-glucuronate + proton in the cytosol. 7-hydroxy-Efavirenz Glucuronide beta-glucuronidase, encoded by 754093.3.5325_56.peg or 754093.3.5326_56.peg.
- 8,14-Dihydroxyefavirenz Glucuronide + Water => 8,14-Dihydroxyefavirenz + D-glucuronate + proton in the cytosol. 8 14-Dihydroxyefavirenz Glucuronide beta-glucuronidase, encoded by 754093.3.5325_56.peg or 754093.3.5326_56.peg.
- 8-hydroxy-Efavirenz Glucuronide + Water => 8-hydroxy-Efavirenz + D-glucuronate + proton in the cytosol. 8-hydroxy-Efavirenz Glucuronide beta-glucuronidase, encoded by 754093.3.5325_56.peg or 754093.3.5326_56.peg.
- 5-Aminosalicylic Acid (Mesalamine) + Acetyl-CoA => N-Acetyl-5-Aminosalicylic Acid + Coenzyme A in the cytosol. 5-aminosalicylic acid acetylation, encoded by 754093.3.3846_48.peg or 754093.3.5582_48.peg or 754093.3.5588_48.peg.
- Acetaminophen glucuronide + Water => acetaminophen/ paracetamol + D-glucuronate in the cytosol. Acetaminophen glucuronide beta-glucuronidase, encoded by 754093.3.5325_56.peg or 754093.3.5326_56.peg.
- Acetaminophen Glucuronide + Water => acetaminophen/ paracetamol + D-glucuronate in the cytosol. Acetaminophen Glucuronide beta-glucuronidase, encoded by 754093.3.5325_56.peg or 754093.3.5326_56.peg.
- Acetyl 4-Aminobenzoylglycine Glucuronide + Water => Acetyl 4-Aminobenzoylglycine + D-glucuronate in the cytosol. Acetyl 4-Aminobenzoylglycine Glucuronide beta-glucuronidase, encoded by 754093.3.5325_56.peg or 754093.3.5326_56.peg.
- O2 [periplasm] + R788 (Fostamatinib) [periplasm] => Carbon dioxide [periplasm] + proton [cytosol] + hydrogenphosphate [cytosol] + R406 [periplasm]. Glycerone Phosphate Phosphohydrolase (Fostamatinib), periplasmatic, no gene assigned.
- 4-Hydroxyalprazolam Glucuronide + Water => 4-Hydroxyalprazolam + D-glucuronate in the cytosol. 4-Hydroxyalprazolam Glucuronide beta-glucuronidase, encoded by 754093.3.5325_56.peg or 754093.3.5326_56.peg.
- Alpha-Hydroxyalprazolam Glucuronide + Water => Alpha-Hydroxyalprazolam + D-glucuronate in the cytosol. Alpha-Hydroxyalprazolam Glucuronide beta-glucuronidase, encoded by 754093.3.5325_56.peg or 754093.3.5326_56.peg.
- Desmethylalfentanil Glucuronide (AM14 Glucuronide) + Water => Desmethylalfentanil (AM14) + D-glucuronate + proton in the cytosol. Desmethylalfentanil Glucuronide (AM14 Glucuronide) beta-glucuronidase, encoded by 754093.3.5325_56.peg or 754093.3.5326_56.peg.
- AM1c-glucuronide (cyclosporine) + Water => AM1c (cyclosporine) + D-glucuronate in the cytosol. AM1c-glucuronide (cyclosporine) beta-glucuronidase, encoded by 754093.3.5325_56.peg or 754093.3.5326_56.peg.
- N-(4-Hydroxyphenyl)Propanamide Glucuronide (AM5 Glucuronide) + Water => N-(4-Hydroxyphenyl)Propanamide (AM5) + D-glucuronate + proton in the cytosol. N-(4-Hydroxyphenyl)Propanamide Glucuronide (AM5 Glucuronide) beta-glucuronidase, encoded by 754093.3.5325_56.peg or 754093.3.5326_56.peg.
- Desmethylnoralfentanil Glucuronide (AM6 Glucuronide) + Water => Desmethylnoralfentanil (AM6) + D-glucuronate + proton in the cytosol. Desmethylnoralfentanil Glucuronide (AM6 Glucuronide) beta-glucuronidase, encoded by 754093.3.5325_56.peg or 754093.3.5326_56.peg.
- Carboxylamiodarone Glucuronide (M19) + Water => Carboxylamiodarone (M12) + D-glucuronate + proton in the cytosol. Carboxylamiodarone Glucuronide (M19) beta-glucuronidase, encoded by 754093.3.5325_56.peg or 754093.3.5326_56.peg.
- Amiodarone Glucuronide (M16) + Water => Amiodarone + D-glucuronate + proton in the cytosol. Amiodarone Glucuronide (M16) beta-glucuronidase, encoded by 754093.3.5325_56.peg or 754093.3.5326_56.peg.
- Amantadine M6 Glucuronide + Water => Oxidation Product Of M3 M6 + D-glucuronate in the cytosol. Amantadine M6 Glucuronide beta-glucuronidase, encoded by 754093.3.5325_56.peg or 754093.3.5326_56.peg.
- 4-Aminobenzoylglycine Glucuronide + Water => 4-Aminobenzoylglycine + D-glucuronate in the cytosol. 4-Aminobenzoylglycine Glucuronide beta-glucuronidase, encoded by 754093.3.5325_56.peg or 754093.3.5326_56.peg.
- atorvastatin-acyl-glucuronide / G2 => atorvastatin-lactone + D-glucuronate in the cytosol. atorvastatin-acyl-glucuronide / G2 beta-glucuronidase, encoded by 754093.3.5325_56.peg or 754093.3.5326_56.peg.
- atorvastatin-ether-glucuronide -G1 + 2 Water => atorvastatin-acid + 2 D-glucuronate in the cytosol. atorvastatin-ether-glucuronide -G1 beta-glucuronidase, encoded by 754093.3.5325_56.peg or 754093.3.5326_56.peg.
- atorvastatin-lactone-ether-glucuronide / G3 + Water => atorvastatin-lactone + D-glucuronate in the cytosol. atorvastatin-lactone-ether-glucuronide / G3 beta-glucuronidase, encoded by 754093.3.5325_56.peg or 754093.3.5326_56.peg.
- Bis-(P-Hydroxy-Phenyl)-Pyridyl-2-Methane Glucuronide + Water => (Bis-(P-Hydroxyphenyl)-Pyridyl-2-Methane + D-glucuronate + proton in the cytosol. Bis-(P-Hydroxy-Phenyl)-Pyridyl-2-Methane Glucuronide beta-glucuronidase, encoded by 754093.3.5325_56.peg or 754093.3.5326_56.peg.
- BILR M10 + Water => BILR 355 + D-glucuronate + proton in the cytosol. BILR M10 beta-glucuronidase, encoded by 754093.3.5325_56.peg or 754093.3.5326_56.peg.
- BILR M12 + Water => BILR M7 + D-glucuronate + proton in the cytosol. BILR M12 beta-glucuronidase, encoded by 754093.3.5325_56.peg or 754093.3.5326_56.peg.
- BILR M15 + Water => BILR M14 + D-glucuronate + proton in the cytosol. BILR M15 beta-glucuronidase, encoded by 754093.3.5325_56.peg or 754093.3.5326_56.peg.
- BILR M16 + Water => BILR 355 + D-glucuronate + proton in the cytosol. BILR M16 beta-glucuronidase, encoded by 754093.3.5325_56.peg or 754093.3.5326_56.peg.
- Bosentan Glucuronide + Water => Bosentan + D-glucuronate + proton in the cytosol. Bosentan Glucuronide beta-glucuronidase, encoded by 754093.3.5325_56.peg or 754093.3.5326_56.peg.
- Benzoic Acid Glucuronide + Water => benzoate + D-glucuronate + proton in the cytosol. Benzoic Acid Glucuronide beta-glucuronidase, encoded by 754093.3.5325_56.peg or 754093.3.5326_56.peg.
- Chloramphenicol [periplasm] + proton [cytosol] + Nicotinamide adenine dinucleotide phosphate - reduced [cytosol] <=> Water [cytosol] + Nicotinamide adenine dinucleotide phosphate [cytosol] + Nitrosochloramphenicol [periplasm]. Chloramphenicol Microbiota nitroreduction, periplasmatic, no gene assigned.
- S-carboxy ibuprofen glucuronide + Water => S-carboxy ibuprofen + D-glucuronate + proton in the cytosol. S-carboxy ibuprofen beta-glucuronidase, encoded by 754093.3.5325_56.peg or 754093.3.5326_56.peg.
- Carbamazepine Glucuronide + Water => Carbamazepine + D-glucuronate in the cytosol. Carbamazepine Glucuronide beta-glucuronidase, encoded by 754093.3.5325_56.peg or 754093.3.5326_56.peg.
- CD6168 Glucuronide + Water => CD6168 + D-glucuronate + 2 proton in the cytosol. CD6168 Glucuronide beta-glucuronidase, encoded by 754093.3.5325_56.peg or 754093.3.5326_56.peg.
- Chloramphenicol 3-Glucuronide + Water => Chloramphenicol + D-glucuronate in the cytosol. Chloramphenicol 3-Glucuronide beta-glucuronidase, encoded by 754093.3.5325_56.peg or 754093.3.5326_56.peg.
- Carboxycelecoxib Glucuronide + Water => Carboxycelecoxib + D-glucuronate + proton in the cytosol. Carboxycelecoxib Glucuronide beta-glucuronidase, encoded by 754093.3.5325_56.peg or 754093.3.5326_56.peg.
- Celecoxib Glucuronide + Water => Celecoxib + D-glucuronate in the cytosol. Celecoxib Glucuronide beta-glucuronidase, encoded by 754093.3.5325_56.peg or 754093.3.5326_56.peg.
- Clopidogrel Acyl-Beta-D-Glucuronide + Water => Clopidogrel Carboxylic Acid + D-glucuronate in the cytosol. Clopidogrel Acyl-Beta-D-Glucuronide beta-glucuronidase, encoded by 754093.3.5325_56.peg or 754093.3.5326_56.peg.
- cerivastatin-M1-glucuronide + Water => cerivastatin-M1 + D-glucuronate in the cytosol. cerivastatin-M1-glucuronide beta-glucuronidase, encoded by 754093.3.5325_56.peg or 754093.3.5326_56.peg.
- cerivastatin-M23-glucuronide + Water => cerivastatin-M23 + D-glucuronate in the cytosol. cerivastatin-M23-glucuronide beta-glucuronidase, encoded by 754093.3.5325_56.peg or 754093.3.5326_56.peg.
- Clonazepam [periplasm] + 3 proton [cytosol] + 3 Nicotinamide adenine dinucleotide phosphate - reduced [cytosol] <=> 7-Aminoclonazepam [periplasm] + 2 Water [cytosol] + 3 Nicotinamide adenine dinucleotide phosphate [cytosol]. Clonazepam Microbiota nitroreduction, periplasmatic, no gene assigned.
- Deaminated Amiodarone Glucuronide (M14) + Water => Deaminated Amiodarone (M5) + D-glucuronate in the cytosol. Deaminated Amiodarone Glucuronide (M14) beta-glucuronidase, encoded by 754093.3.5325_56.peg or 754093.3.5326_56.peg.
- Diclofenac Acyl Glucuronide + Water => Diclofenac + D-glucuronate + proton in the cytosol. Diclofenac Acyl Glucuronide beta-glucuronidase, encoded by 754093.3.5325_56.peg or 754093.3.5326_56.peg.
- Di-N-Desethylamiodarone Glucuronide Conjugate (DDEA_Glc) + Water => Di-N-Desethylamiodarone (DDEA) + D-glucuronate in the cytosol. Di-N-Desethylamiodarone Glucuronide Conjugate (DDEA_Glc) beta-glucuronidase, encoded by 754093.3.5325_56.peg or 754093.3.5326_56.peg.
- Desmethylastemozole Glucuronide + Water => Desmethylastemizole + D-glucuronate in the cytosol. Desmethylastemozole Glucuronide beta-glucuronidase, encoded by 754093.3.5325_56.peg or 754093.3.5326_56.peg.
- Digoxin 16-Glucuronide + Water => Digoxin + D-glucuronate + proton in the cytosol. Digoxin 16-Glucuronide beta-glucuronidase, encoded by 754093.3.5325_56.peg or 754093.3.5326_56.peg.
- Deleobuvir Glucuronide + Water => Deleobuvir + D-glucuronate + 2 proton in the cytosol. Deleobuvir Glucuronide beta-glucuronidase, encoded by 754093.3.5325_56.peg or 754093.3.5326_56.peg.
- Donepezil Metabolite M11 + Water => 6-O-Desmethyldonepezil + D-glucuronate in the cytosol. Donepezil Metabolite M11 beta-glucuronidase, encoded by 754093.3.5325_56.peg or 754093.3.5326_56.peg.
- Donepezil Metabolite M12 + Water => 5-O-Desmethyl Donepezil + D-glucuronate in the cytosol. Donepezil Metabolite M12 beta-glucuronidase, encoded by 754093.3.5325_56.peg or 754093.3.5326_56.peg.
- Donepezil Metabolite M13 + Water => Donepezil Metabolite M9 + D-glucuronate in the cytosol. Donepezil Metabolite M13 beta-glucuronidase, encoded by 754093.3.5325_56.peg or 754093.3.5326_56.peg.
- Donepezil Metabolite M14 + Water => Donepezil Metabolite M9 + D-glucuronate in the cytosol. Donepezil Metabolite M14 beta-glucuronidase, encoded by 754093.3.5325_56.peg or 754093.3.5326_56.peg.
- Etravarine Dihydroxylated Glucuronide + Water => Etravarine Dihydroxylated (M4, M5, M6) + D-glucuronate + proton in the cytosol. Etravarine Dihydroxylated Glucuronide beta-glucuronidase, encoded by 754093.3.5325_56.peg or 754093.3.5326_56.peg.
- Dihydroxyvoriconazole Glucuronide + Water => Dihydroxyvoriconazole + D-glucuronate + proton in the cytosol. Dihydroxyvoriconazole Glucuronide beta-glucuronidase, encoded by 754093.3.5325_56.peg or 754093.3.5326_56.peg.
- Dextrorphan O-Glucuronide + Water => Dextrorphan + D-glucuronate + proton in the cytosol. Dextrorphan O-Glucuronide beta-glucuronidase, encoded by 754093.3.5325_56.peg or 754093.3.5326_56.peg.
- Efavirenz Glucuronide + Water => Efavirenz + D-glucuronate + proton in the cytosol. Efavirenz Glucuronide beta-glucuronidase, encoded by 754093.3.5325_56.peg or 754093.3.5326_56.peg.
- Eltrombopag Glucuronide (M2) + Water => Eltrombopag + D-glucuronate + proton in the cytosol. Eltrombopag Glucuronide (M2) beta-glucuronidase, encoded by 754093.3.5325_56.peg or 754093.3.5326_56.peg.
- Eltrombopag M4 (Glucuronide Conjugate) + Water => D-glucuronate + proton + Sb_Y (Intermediate Of M4) in the cytosol. Eltrombopag M4 (Glucuronide Conjugate) beta-glucuronidase, encoded by 754093.3.5325_56.peg or 754093.3.5326_56.peg.
- 17beta-estradiol 3-glucosiduronic acid + Water => Estradiol c + D-glucuronate + proton in the cytosol. Estradiol-17-glucuronide beta-glucuronidase, encoded by 754093.3.5325_56.peg or 754093.3.5326_56.peg.
- 16-Glucuronide-estriol + Water => Estriol c + D-glucuronate + proton in the cytosol. Estriol-16-glucuronide beta-glucuronidase, encoded by 754093.3.5325_56.peg or 754093.3.5326_56.peg.
- estrone 3-glucosiduronic acid + Water => Estrone cytosol + D-glucuronate + proton in the cytosol. Estrone-3-glucuronide beta-glucuronidase, encoded by 754093.3.5325_56.peg or 754093.3.5326_56.peg.
- Ezetimibe Glucuronide + Water => Ezetimibe + D-glucuronate in the cytosol. Ezetimibe Glucuronide beta-glucuronidase, encoded by 754093.3.5325_56.peg or 754093.3.5326_56.peg.
- fluvstatin-glucuronide + Water => fluvastatin + D-glucuronate in the cytosol. fluvstatin-glucuronide beta-glucuronidase, encoded by 754093.3.5325_56.peg or 754093.3.5326_56.peg.
- des-isopropyl-dihydro-fluvastatin-tetranor-glucuronide + Water => des-isopropyl-dihydro-fluvastatin-tetranor + D-glucuronate in the cytosol. des-isopropyl-dihydro-fluvastatin-tetranor-glucuronide beta-glucuronidase, encoded by 754093.3.5325_56.peg or 754093.3.5326_56.peg.
- Galantamine Glucuronide + Water => D-glucuronate + Galantamine in the cytosol. Galantamine Glucuronide beta-glucuronidase, encoded by 754093.3.5325_56.peg or 754093.3.5326_56.peg.
- Gemfibrozil 1-O-Beta-Glucuronide + Water => D-glucuronate + Gemfibrozil + proton in the cytosol. Gemfibrozil 1-O-Beta-Glucuronide beta-glucuronidase, encoded by 754093.3.5325_56.peg or 754093.3.5326_56.peg.
- M3 Glucuronide + Water => D-glucuronate + Gemfibrozil M3 (Benzoic Acid Metabolite) + proton in the cytosol. M3 Glucuronide beta-glucuronidase, encoded by 754093.3.5325_56.peg or 754093.3.5326_56.peg.
- M2 Glucuronide + Water => D-glucuronate + Gemfibrozil M2 (Benzyl Alcohol Metabolite) + proton in the cytosol. M2 Glucuronide beta-glucuronidase, encoded by 754093.3.5325_56.peg or 754093.3.5326_56.peg.

Subsystem: Drug metabolism